The Consensus Genome-Scale Metabolic Model of Yeast (hongzhonglu/digital_cell_course): Transport [erm, gm]
Organism: Saccharomyces cerevisiae S288C
32 reactions and 1 gene.

- diglyceride (1-16:0, 2-16:1) [endoplasmic reticulum membrane] <=> diglyceride (1-16:0, 2-16:1) [Golgi membrane]. diglyceride (1-16:0, 2-16:1) transport, ER membrane-Golgi membrane, no gene assigned.
- diglyceride (1-16:1, 2-16:1) [endoplasmic reticulum membrane] <=> diglyceride (1-16:1, 2-16:1) [Golgi membrane]. diglyceride (1-16:1, 2-16:1) transport, ER membrane-Golgi membrane, no gene assigned.
- diglyceride (1-18:0, 2-16:1) [endoplasmic reticulum membrane] <=> diglyceride (1-18:0, 2-16:1) [Golgi membrane]. diglyceride (1-18:0, 2-16:1) transport, ER membrane-Golgi membrane, no gene assigned.
- diglyceride (1-18:1, 2-16:1) [endoplasmic reticulum membrane] <=> diglyceride (1-18:1, 2-16:1) [Golgi membrane]. diglyceride (1-18:1, 2-16:1) transport, ER membrane-Golgi membrane, no gene assigned.
- diglyceride (1-16:0, 2-18:1) [endoplasmic reticulum membrane] <=> diglyceride (1-16:0, 2-18:1) [Golgi membrane]. diglyceride (1-16:0, 2-18:1) transport, ER membrane-Golgi membrane, no gene assigned.
- diglyceride (1-16:1, 2-18:1) [endoplasmic reticulum membrane] <=> diglyceride (1-16:1, 2-18:1) [Golgi membrane]. diglyceride (1-16:1, 2-18:1) transport, ER membrane-Golgi membrane, no gene assigned.
- diglyceride (1-18:0, 2-18:1) [endoplasmic reticulum membrane] <=> diglyceride (1-18:0, 2-18:1) [Golgi membrane]. diglyceride (1-18:0, 2-18:1) transport, ER membrane-Golgi membrane, no gene assigned.
- diglyceride (1-18:1, 2-18:1) [endoplasmic reticulum membrane] <=> diglyceride (1-18:1, 2-18:1) [Golgi membrane]. diglyceride (1-18:1, 2-18:1) transport, ER membrane-Golgi membrane, no gene assigned.
- phosphatidate (1-16:0, 2-16:1) [endoplasmic reticulum membrane] <=> phosphatidate (1-16:0, 2-16:1) [Golgi membrane]. phosphatidate (1-16:0, 2-16:1) transport, ER membrane-Golgi membrane, no gene assigned.
- phosphatidate (1-16:1, 2-16:1) [endoplasmic reticulum membrane] <=> phosphatidate (1-16:1, 2-16:1) [Golgi membrane]. phosphatidate (1-16:1, 2-16:1) transport, ER membrane-Golgi membrane, no gene assigned.
- phosphatidate (1-18:0, 2-16:1) [endoplasmic reticulum membrane] <=> phosphatidate (1-18:0, 2-16:1) [Golgi membrane]. phosphatidate (1-18:0, 2-16:1) transport, ER membrane-Golgi membrane, no gene assigned.
- phosphatidate (1-18:1, 2-16:1) [endoplasmic reticulum membrane] <=> phosphatidate (1-18:1, 2-16:1) [Golgi membrane]. phosphatidate (1-18:1, 2-16:1) transport, ER membrane-Golgi membrane, no gene assigned.
- phosphatidate (1-16:0, 2-18:1) [endoplasmic reticulum membrane] <=> phosphatidate (1-16:0, 2-18:1) [Golgi membrane]. phosphatidate (1-16:0, 2-18:1) transport, ER membrane-Golgi membrane, no gene assigned.
- phosphatidate (1-16:1, 2-18:1) [endoplasmic reticulum membrane] <=> phosphatidate (1-16:1, 2-18:1) [Golgi membrane]. phosphatidate (1-16:1, 2-18:1) transport, ER membrane-Golgi membrane, no gene assigned.
- phosphatidate (1-18:0, 2-18:1) [endoplasmic reticulum membrane] <=> phosphatidate (1-18:0, 2-18:1) [Golgi membrane]. phosphatidate (1-18:0, 2-18:1) transport, ER membrane-Golgi membrane, no gene assigned.
- phosphatidate (1-18:1, 2-18:1) [endoplasmic reticulum membrane] <=> phosphatidate (1-18:1, 2-18:1) [Golgi membrane]. phosphatidate (1-18:1, 2-18:1) transport, ER membrane-Golgi membrane, no gene assigned.
- 1-phosphatidyl-1D-myo-inositol (1-16:0, 2-16:1) [endoplasmic reticulum membrane] <=> 1-phosphatidyl-1D-myo-inositol (1-16:0, 2-16:1) [Golgi membrane]. 1-phosphatidyl-1D-myo-inositol (1-16:0, 2-16:1) transport, ER membrane-Golgi membrane, no gene assigned.
- 1-phosphatidyl-1D-myo-inositol (1-16:1, 2-16:1) [endoplasmic reticulum membrane] <=> 1-phosphatidyl-1D-myo-inositol (1-16:1, 2-16:1) [Golgi membrane]. 1-phosphatidyl-1D-myo-inositol (1-16:1, 2-16:1) transport, ER membrane-Golgi membrane, no gene assigned.
- 1-phosphatidyl-1D-myo-inositol (1-18:0, 2-16:1) [endoplasmic reticulum membrane] <=> 1-phosphatidyl-1D-myo-inositol (1-18:0, 2-16:1) [Golgi membrane]. 1-phosphatidyl-1D-myo-inositol (1-18:0, 2-16:1) transport, ER membrane-Golgi membrane, no gene assigned.
- 1-phosphatidyl-1D-myo-inositol (1-18:1, 2-16:1) [endoplasmic reticulum membrane] <=> 1-phosphatidyl-1D-myo-inositol (1-18:1, 2-16:1) [Golgi membrane]. 1-phosphatidyl-1D-myo-inositol (1-18:1, 2-16:1) transport, ER membrane-Golgi membrane, no gene assigned.
- 1-phosphatidyl-1D-myo-inositol (1-16:0, 2-18:1) [endoplasmic reticulum membrane] <=> 1-phosphatidyl-1D-myo-inositol (1-16:0, 2-18:1) [Golgi membrane]. 1-phosphatidyl-1D-myo-inositol (1-16:0, 2-18:1) transport, ER membrane-Golgi membrane, no gene assigned.
- 1-phosphatidyl-1D-myo-inositol (1-16:1, 2-18:1) [endoplasmic reticulum membrane] <=> 1-phosphatidyl-1D-myo-inositol (1-16:1, 2-18:1) [Golgi membrane]. 1-phosphatidyl-1D-myo-inositol (1-16:1, 2-18:1) transport, ER membrane-Golgi membrane, no gene assigned.
- 1-phosphatidyl-1D-myo-inositol (1-18:0, 2-18:1) [endoplasmic reticulum membrane] <=> 1-phosphatidyl-1D-myo-inositol (1-18:0, 2-18:1) [Golgi membrane]. 1-phosphatidyl-1D-myo-inositol (1-18:0, 2-18:1) transport, ER membrane-Golgi membrane, no gene assigned.
- 1-phosphatidyl-1D-myo-inositol (1-18:1, 2-18:1) [endoplasmic reticulum membrane] <=> 1-phosphatidyl-1D-myo-inositol (1-18:1, 2-18:1) [Golgi membrane]. 1-phosphatidyl-1D-myo-inositol (1-18:1, 2-18:1) transport, ER membrane-Golgi membrane, no gene assigned.
- phosphatidylethanolamine (1-16:0, 2-16:1) [Golgi membrane] <=> phosphatidylethanolamine (1-16:0, 2-16:1) [endoplasmic reticulum membrane]. phosphatidylethanolamine (1-16:0, 2-16:1) transport, Golgi membrane-ER membrane, encoded by DRS2 [YAL026C].
- phosphatidylethanolamine (1-16:1, 2-16:1) [Golgi membrane] <=> phosphatidylethanolamine (1-16:1, 2-16:1) [endoplasmic reticulum membrane]. phosphatidylethanolamine (1-16:1, 2-16:1) transport, Golgi membrane-ER membrane, encoded by DRS2 [YAL026C].
- phosphatidylethanolamine (1-18:0, 2-16:1) [Golgi membrane] <=> phosphatidylethanolamine (1-18:0, 2-16:1) [endoplasmic reticulum membrane]. phosphatidylethanolamine (1-18:0, 2-16:1) transport, Golgi membrane-ER membrane, encoded by DRS2 [YAL026C].
- phosphatidylethanolamine (1-18:1, 2-16:1) [Golgi membrane] <=> phosphatidylethanolamine (1-18:1, 2-16:1) [endoplasmic reticulum membrane]. phosphatidylethanolamine (1-18:1, 2-16:1) transport, Golgi membrane-ER membrane, encoded by DRS2 [YAL026C].
- phosphatidylethanolamine (1-16:0, 2-18:1) [Golgi membrane] <=> phosphatidylethanolamine (1-16:0, 2-18:1) [endoplasmic reticulum membrane]. phosphatidylethanolamine (1-16:0, 2-18:1) transport, Golgi membrane-ER membrane, encoded by DRS2 [YAL026C].
- phosphatidylethanolamine (1-16:1, 2-18:1) [Golgi membrane] <=> phosphatidylethanolamine (1-16:1, 2-18:1) [endoplasmic reticulum membrane]. phosphatidylethanolamine (1-16:1, 2-18:1) transport, Golgi membrane-ER membrane, encoded by DRS2 [YAL026C].
- phosphatidylethanolamine (1-18:0, 2-18:1) [Golgi membrane] <=> phosphatidylethanolamine (1-18:0, 2-18:1) [endoplasmic reticulum membrane]. phosphatidylethanolamine (1-18:0, 2-18:1) transport, Golgi membrane-ER membrane, encoded by DRS2 [YAL026C].
- phosphatidylethanolamine (1-18:1, 2-18:1) [Golgi membrane] <=> phosphatidylethanolamine (1-18:1, 2-18:1) [endoplasmic reticulum membrane]. phosphatidylethanolamine (1-18:1, 2-18:1) transport, Golgi membrane-ER membrane, encoded by DRS2 [YAL026C].